Cardiolipin Biosynthesis CL(a-13:0/18:2(9Z,11Z)/i-17:0/a-25:0)[rac] (SMP0352749)

Organism: Homo sapiens
Category: Metabolite Pathway / Metabolic

Summary:
Cardiolipin (CL) is an important component of the inner mitochondrial membrane where it constitutes about 20% of the total lipid composition. It is essential for the optimal function of numerous enzymes that are involved in mitochondrial energy metabolism (Wikipedia). Cardiolipin biosynthesis occurs mainly in the mitochondria, but there also exists an alternative synthesis route for CDP-diacylglycerol that takes place in the endoplasmic reticulum. This second route may supplement this pathway. All membrane-localized enzymes are coloured dark green in the image. First, dihydroxyacetone phosphate (or glycerone phosphate) from glycolysis is used by the cytosolic enzyme glycerol-3-phosphate dehydrogenase [NAD(+)] to synthesize sn-glycerol 3-phosphate. Second, the mitochondrial outer membrane enzyme glycerol-3-phosphate acyltransferase esterifies an acyl-group to the sn-1 position of sn-glycerol 3-phosphate to form 1-acyl-sn-glycerol 3-phosphate (lysophosphatidic acid or LPA). Third, the enzyme 1-acyl-sn-glycerol-3-phosphate acyltransferase converts LPA into phosphatidic acid (PA or 1,2-diacyl-sn-glycerol 3-phosphate) by esterifying an acyl-group to the sn-2 position of the glycerol backbone. PA is then transferred to the inner mitochondrial membrane to continue cardiolipin synthesis. Fourth, magnesium-dependent phosphatidate cytidylyltransferase catalyzes the conversion of PA into CDP-diacylglycerol. Fifth, CDP-diacylglycerol--glycerol-3-phosphate 3-phosphatidyltransferase synthesizes phosphatidylglycerophosphate (PGP). Sixth, phosphatidylglycerophosphatase and protein-tyrosine phosphatase dephosphorylates PGP to form phosphatidylglycerol (PG). Last, cardiolipin synthase catalyzes the synthesis of cardiolipin by transferring a phosphatidyl group from a second CDP-diacylglycerol to PG. It requires a divalent metal cation cofactor.

Reactions among these elements:
1. Dihydroxyacetone phosphate + NADH => Glycerol 3-phosphate + NAD; enzyme: Glycerol-3-phosphate dehydrogenase [NAD(+)], cytoplasmic (GPD1)
2. Anteisotridecanoyl-CoA + Glycerol 3-phosphate => Coenzyme A + LysoPA(a-13:0/0:0); enzyme: Glycerol-3-phosphate acyltransferase (GPAM)
3. LysoPA(a-13:0/0:0) + (9Z,11Z)-Octadecadienoyl-CoA => PA(a-13:0/18:2(9Z,11Z)) + Coenzyme A; enzyme: 1-Acyl-sn-glycerol-3-phosphate acyltransferase epsilon (AGPAT5)
4. Cytidine triphosphate + PA(a-13:0/18:2(9Z,11Z)) => Pyrophosphate + CDP-DG(a-13:0/18:2(9Z,11Z)); enzyme: Phosphatidate cytidylyltransferase 2 (CDS2)
5. CDP-DG(a-13:0/18:2(9Z,11Z)) + Glycerol 3-phosphate => PGP(a-13:0/18:2(9Z,11Z)) + Cytidine monophosphate; enzyme: CDP-diacylglycerol--glycerol-3-phosphate 3-phosphatidyltransferase, mitochondrial (PGS1)

Proteins:
Glycerol-3-phosphate dehydrogenase [NAD(+)], cytoplasmic (GPD1, P21695); 1-Acyl-sn-glycerol-3-phosphate acyltransferase epsilon (AGPAT5, Q9NUQ2); Phosphatidate cytidylyltransferase 2 (CDS2, O95674); CDP-diacylglycerol--glycerol-3-phosphate 3-phosphatidyltransferase, mitochondrial (PGS1, Q32NB8); Phosphatidylglycerophosphatase and protein-tyrosine phosphatase 1 (PTPMT1, Q8WUK0); Cardiolipin synthase (CRLS1, Q9UJA2); Glycerol-3-phosphate acyltransferase

Genes in the diagram:
GPAM

Metabolites:
(9Z,11Z)-Octadecadienoyl-CoA; Anteisotridecanoyl-CoA; CDP-DG(a-13:0/18:2(9Z,11Z)); CDP-DG(i-17:0/a-25:0); Coenzyme A; Cytidine monophosphate; Cytidine triphosphate; Dihydroxyacetone phosphate; Glycerol 3-phosphate; Hydrogen Ion; LysoPA(a-13:0/0:0); NAD; NADH; PA(a-13:0/18:2(9Z,11Z)); PG(16:0/16:0); PGP(a-13:0/18:2(9Z,11Z)); Phosphate; Pyrophosphate; Water

References:
PMID 16678169, PMID 21173190, PMID 22409430, PMID 16460752, PMID 24549054, PMID 7772607, PMID 14702039, PMID 17974005